Path2Models BMID000000140228: Nitrotoluene degradation
Organism: Francisella tularensis subsp. holarctica (strain LVS)
3 reactions and 1 gene.
The model assigns no subsystems; reactions are grouped by the KEGG pathway of their KEGG reaction, so a group may be only a fragment of its pathway. Arrows are two-way because the pipeline did not curate directions.

- H2O + 2-hydroxylamino-4,6-dinitrotoluene + 2 NAD(+) <-> 2 H(+) + 2 NADH(2-) + 2,4,6-trinitrotoluene in the intracellular. R08042 (EC 1.-.-.-), encoded by FTL_0215.
- 2 H(+) + 2 NADH(2-) + 2,4,6-trinitrotoluene <-> 4-hydroxylamino-2,6-dinitrotoluene + H2O + 2 NAD(+) in the intracellular. R08017 (EC 1.-.-.-), encoded by FTL_0215.
- 2 H(+) + 2,4,6-trinitrotoluene + 2 NADPH <-> 4-hydroxylamino-2,6-dinitrotoluene + H2O + 2 NADP(+) in the intracellular. R08014 (EC 1.-.-.-, 1.7.1.-), encoded by FTL_0215.